Amino sugar and nucleotide sugar metabolism in Dialister invisus DSM 15470
Subsystem of 592028.3 (emmamglass/ProbioticsAndWomensHealth), a genome-scale metabolic model of Dialister invisus DSM 15470. It holds 8 reactions and 7 genes.
The model file names no subsystems; reactions are grouped by the subsystem or pathway that their identifiers have in BiGG, VMH, KEGG or MetaCyc, so a group may be only a fragment of its pathway.
Identifiers like dho:Dia5BBH33_06490 are KEGG genes, often of other species, which seem to stand in for this genome's matching genes.

1. UDP-N-acetylmuramate:NADP+ oxidoreductase (rxn02285_c), EC 1.1.1.158, 1.3.1.98
   UDP-MurNAc + NADP ⇌ UDP-N-acetylglucosamine enolpyruvate + NADPH + H+  (cytosol)
   Genes: dho:Dia5BBH33_06490 or dho:Dia5BBH33_02760

2. UDP-N-acetylmuramate:NADP+ oxidoreductase (rxn02284_c), EC 1.1.1.158, 1.3.1.98
   UDP-MurNAc + NAD ⇌ NADH + H+ + UDP-N-acetylglucosamine enolpyruvate  (cytosol)
   Genes: dho:Dia5BBH33_06490 or dho:Dia5BBH33_02760

3. Phosphoglucosamine Mutase (rxn32450_c), EC 5.4.2.10
   D-Glucosamine phosphate ⇌ D-Glucosamine1-phosphate  (cytosol)
   Genes: dho:Dia5BBH33_06000

4. Glucosamine-1-Phosphate N-Acetyltransferase (rxn30020_c), EC 2.3.1.157
   Acetyl-CoA + D-Glucosamine1-phosphate → CoA + H+ + N-Acetyl-D-glucosamine1-phosphate  (cytosol)
   Genes: dho:Dia5BBH33_11750

5. Udp-N-Acetylglucosamine Diphosphorylase (rxn30068_c), EC 2.7.7.23
   N-Acetyl-D-glucosamine1-phosphate + UTP ⇌ UDP-N-acetylglucosamine + PPi  (cytosol)
   Genes: dho:Dia5BBH33_11750

6. Phosphoenolpyruvate:Udp-N-Acetyl-D-Glucosamine 1-Carboxyvinyl-Transferase (rxn00461_c), EC 2.5.1.7
   UDP-N-acetylglucosamine + Phosphoenolpyruvate → UDP-N-acetylglucosamine enolpyruvate + Phosphate  (cytosol)
   Genes: dho:Dia5BBH33_10400

7. UDP-N-acetyl-D-glucosamine 2-epimerase (rxn00297_c), EC 5.1.3.14
   UDP-N-acetylglucosamine ⇌ UDP-N-acetyl-D-mannosamine  (cytosol)
   Genes: dho:Dia5BBH33_16240

8. Udp-4-Deoxy-4-Formamido-L-Arabinose:Undecaprenyl-Phosphate 4-Deoxy-4-Formamido-L-Arabinosyltransferase (rxn07476_c), EC 2.4.2.-, 2.7.8.30
   UDP-L-Ara4FN + H+ + Undecaprenylphosphate ⇌ Undecaprenyl phosphate alpha-L-Ara4FN + UDP  (cytosol)
   Genes: ccup:BKK81_28825